AGORA2 Clostridium botulinum H04402 065: Phenylalanine metabolism
Organism: Clostridium botulinum H04402 065
15 reactions and 26 genes.

- D-Erythrose 4-phosphate + Water + Phosphoenolpyruvate → 2-Dehydro-3-deoxy-D-arabino-heptonate 7-phosphate + hydrogenphosphate in the cytosol. 3-deoxy-D-arabino-heptulosonate 7-phosphate synthetase (EC 4.1.2.15), encoded by H04402_RS07655 and unknown genes.
- 2-Dehydro-3-deoxy-D-arabino-heptonate 7-phosphate → 3-Dehydroquinate + hydrogenphosphate in the cytosol. 3-dehydroquinate synthase (EC 4.2.3.4), encoded by WP_003358508.1 or WP_014521018.1 or H04402_RS10520 or H04402_RS07645.
- 3-Dehydroquinate → 3-Dehydroshikimate + Water in the cytosol. 3-dehydroquinate dehydratase, irreversible (EC 4.2.1.10), encoded by H04402_RS09355 or WP_003359085.1.
- 3-Dehydroshikimate + proton + Nicotinamide adenine dinucleotide phosphate - reduced ⇌ Nicotinamide adenine dinucleotide phosphate + Shikimate in the cytosol. shikimate dehydrogenase (EC 1.1.1.25), no gene assigned.
- ATP + Shikimate → ADP + proton + Shikimate 5-phosphate in the cytosol. shikimate kinase (EC 2.7.1.71), encoded by 941968.4.1907_1.peg.
- Phosphoenolpyruvate + Shikimate 5-phosphate ⇌ 5-O-(1-Carboxyvinyl)-3-phosphoshikimate + hydrogenphosphate in the cytosol. 3-phosphoshikimate 1-carboxyvinyltransferase (EC 2.5.1.19), encoded by 941968.4.1541.peg.
- 5-O-(1-Carboxyvinyl)-3-phosphoshikimate → chorismate + hydrogenphosphate in the cytosol. chorismate synthase (EC 4.2.3.5), encoded by 941968.4.3095_9.peg.
- chorismate → Prephenate in the cytosol. chorismate mutase (EC 5.4.99.5), encoded by 941968.4.1799_11.peg.
- L-Arogenate + Oxaloacetate ⇌ L-aspartate + Prephenate in the cytosol. L-arogenate:2-oxoglutarate aminotransferase (EC 2.6.1.57), encoded by 941968.4.1074_21_16.peg or 941968.4.1074_21_16.peg or 941968.4.1138_21.peg or 941968.4.1633_20.peg or 941968.4.1634_20.peg or 941968.4.1790_21.peg or 941968.4.2034_21.peg or 941968.4.2036_21.peg or 941968.4.2037_21.peg or 941968.4.2185_21.peg or 941968.4.2417_21.peg or 941968.4.3133_21.peg or 941968.4.472_21.peg or 941968.4.928_21.peg.
- ATP + Coenzyme A + phenylacetate ⇌ AMP + phenylacetyl-CoA(4-) + Diphosphate in the cytosol. phenylacetate-CoA ligase (EC 6.2.1.30), no gene assigned.
- Coenzyme A + Oxidized ferredoxin + proton + keto-phenylpyruvate ⇌ Carbon dioxide + Reduced ferredoxin + phenylacetyl-CoA(4-) in the cytosol. indolepyruvate ferredoxin oxidoreductase (phenylpyvurate) (EC 1.2.7.8), no gene assigned.
- trans-4-coumarate + proton ⇌ 4-Vinylphenol + Carbon dioxide in the cytosol. phenylacrylic acid decarboxylase, encoded by WP_014520346.1.
- 2-Oxoglutarate + L-phenylalanine ⇌ L-glutamate + keto-phenylpyruvate in the cytosol. Phenylalanine Transaminase (EC 2.6.1.1, 2.6.1.42, 2.6.1.5, 2.6.1.57, 2.6.1.58, 2.6.1.9), encoded by 941968.4.1074_21_16.peg or 941968.4.1074_21_16.peg or 941968.4.1138_21.peg or 941968.4.1633_20.peg or 941968.4.1634_20.peg or 941968.4.1790_21.peg or 941968.4.2034_21.peg or 941968.4.2036_21.peg or 941968.4.2037_21.peg or 941968.4.2185_21.peg or 941968.4.2417_21.peg or 941968.4.3133_21.peg or 941968.4.472_21.peg or 941968.4.928_21.peg.
- proton + keto-phenylpyruvate → Carbon dioxide + phenylacetaldehyde in the cytosol. Phenylpyruvate decarboxylase, encoded by WP_014520346.1.
- proton + L-phenylalanine → Carbon dioxide + 2-phenylethanamine in the cytosol. L-Phenylalanine Carboxy-Lyase (EC 4.1.1.28, 4.1.1.53), encoded by H04402_RS01355.

Genes: 941968.4.1799_11.peg, 941968.4.3095_9.peg, H04402_RS07655, WP_003358508.1, WP_014521018.1, H04402_RS10520, H04402_RS07645, H04402_RS09355, WP_003359085.1, 941968.4.1074_21_16.peg, 941968.4.1138_21.peg, 941968.4.1633_20.peg, 941968.4.1634_20.peg, 941968.4.1790_21.peg, 941968.4.2034_21.peg, 941968.4.2036_21.peg, 941968.4.2037_21.peg, 941968.4.2185_21.peg, 941968.4.2417_21.peg, 941968.4.3133_21.peg, 941968.4.472_21.peg, 941968.4.928_21.peg, WP_014520346.1, H04402_RS01355, 941968.4.1541.peg, 941968.4.1907_1.peg